Vitamin B6 metabolism in Bilophila wadsworthia 3_1_6
Subsystem of Bilophila wadsworthia 3_1_6 (Venkateshwaran-32/microbiome_butyrate_production_research-), a genome-scale metabolic model of Bilophila wadsworthia 3_1_6. It holds 9 reactions and 9 genes.

1. Erythrose 4-phosphate dehydrogenase, EC 1.2.1.72
   D-Erythrose 4-phosphate + H2O + NAD+ <-> 4-Phospho-D-erythronate + 2 H+ + NADH  (cytoplasm)
   Genes: 563192.3.peg.2424 or 563192.3.peg.2722

2. Pyridoxine biosynthesis glutamine amidotransferase, EC 2.4.2.-
   Glyceraldehyde 3-phosphate + L-glutamine + D-ribulose 5-phosphate(2-) -> L-glutamate(1-) + 3 H2O + H+ + phosphate + Pyridoxal 5-phosphate  (cytoplasm)
   Genes: 563192.3.peg.3140 and 563192.3.peg.3141

3. O-Phospho-4-hydroxy-L-threonine:2-oxoglutarate aminotransferase, EC 2.6.1.52
   L-glutamate(1-) + 2-Oxo-3-hydroxy-4-phosphobutanoate <-> 2-Oxoglutarate + O-Phospho-4-hydroxy-L-threonine  (cytoplasm)
   Genes: 563192.3.peg.2259

4. 4-Hydroxy-L-threonine synthase, EC 4.2.3.1
   H2O + O-Phospho-4-hydroxy-L-threonine -> 4-Hydroxy-L-threonine + phosphate  (cytoplasm)
   Genes: 563192.3.peg.2403 or 563192.3.peg.265

5. NAD-dependent threonine 4-phosphate dehydrogenase, EC 1.1.1.262
   NAD+ + O-Phospho-4-hydroxy-L-threonine <-> 2-Amino-3-oxo-4-phosphonooxybutyrate + H+ + NADH  (cytoplasm)
   Genes: 563192.3.peg.2259

6. 4-hydroxythreonine-4-phosphate dehydrogenase, EC 1.1.1.262
   2-Amino-3-oxo-4-phosphonooxybutyrate + H+ -> 3-Amino-2-oxopropyl phosphate + CO2  (cytoplasm)

7. Pyridoxamine Kinase, EC 2.7.1.35
   ATP + Pyridoxamine -> ADP + H+ + Pyridoxamine 5-phosphate  (cytoplasm)
   Genes: 563192.3.peg.182 or 563192.3.peg.2469

8. Pyridoxal Kinase, EC 2.7.1.35
   ATP + Pyridoxal -> ADP + H+ + Pyridoxal 5-phosphate  (cytoplasm)
   Genes: 563192.3.peg.182 or 563192.3.peg.2469

9. Pyridoxine Kinase, EC 2.7.1.35
   ATP + Pyridoxine -> ADP + H+ + Pyridoxine 5-phosphate  (cytoplasm)
   Genes: 563192.3.peg.182 or 563192.3.peg.2469